Hyphomicrobium-nitrativorans (paromita98/RECONSTRUCTION-OF-GENOME-SCALE-METABOLIC-MODEL): L-serine degradation
Organism: Hyphomicrobium nitrativorans
3 reactions.

1. L-serine ammonia-lyase (rxn00165_c0), EC 4.3.1.17, 4.2.1.13
   L-Serine => Pyruvate + NH3  (cytosol)

2. L-Serine hydro-lyase (deaminating) (rxn00426_c0), EC 4.3.1.17, 4.2.1.13
   L-Serine <=> H2O + Dehydroalanine  (cytosol)

3. 2-Aminoacrylate aminohydrolase (rxn14245_c0), EC 4.3.1.17, 4.2.1.13
   H2O + Dehydroalanine => Pyruvate + NH3  (cytosol)